Path2Models BMID000000142333: D-Alanine metabolism
Organism: Lactobacillus delbrueckii subsp. bulgaricus (strain 2038)
3 reactions and 4 genes.
The model assigns no subsystems; reactions are grouped by the KEGG pathway of their KEGG reaction, so a group may be only a fragment of its pathway. Arrows are two-way because the pipeline did not curate directions.

- H(+) + D-alanyl-D-alanine + ADP + phosphate ⇌ 2 D-alanine zwitterion + ATP in the intracellular. D-alanine:D-alanine ligase (ADP-forming) (EC 6.3.2.4), encoded by LBU_0141.
- D-alanine zwitterion ⇌ L-alanine zwitterion in the intracellular. alanine racemase (EC 5.1.1.1), encoded by LBU_0290.
- H(+) + diphosphate(3-) + AMP + O-D-alanyl-poly(ribitol phosphate) ⇌ D-alanine zwitterion + poly(ribitol phosphate) + ATP in the intracellular. D-Alanine:poly(ribitol phosphate) ligase (AMP-forming) (EC 6.1.1.13), encoded by LBU_1750 or LBU_1752.